AGORA2 Mycobacterium abscessus 5S 0817: Reactions with no subsystem
Organism: Mycobacterium abscessus 5S 0817
1 reaction.

- 0.0079397 10-Formyltetrahydrofolate + 0.0079397 2-Demethylmenaquinone 8 + 0.0079397 5-Methyltetrahydrofolate + 0.0079397 acyl carrier protein + 0.0018061 Peptidoglycan polymer (n subunits) + 0.0079397 Adenosylcobalamin + 0.0018061 Anteisoheptadecanoyllipoteichoic acid (n=24), linked, unsubstituted + 0.0018061 Anteisoheptadecanoyllipoteichoic acid (n=24), linked, N-acetyl-D-glucosamine + 0.0018061 Anteisoheptadecanoyllipoteichoic acid (n=24), linked, D-alanine substituted + 0.0018061 Anteisoheptadecanoyllipoteichoic acid (n=24), linked, glucose substituted + 0.26756 L-alanine + 0.0079397 S-Adenosyl-L-methionine + 0.1934 L-arginine + 0.14833 L-asparagine + 0.14833 L-aspartate + 41.2914 ATP + 0.0079397 calcium(2+) + 0.0079397 Chloride + 0.0085871 cardiolipin (tetraoctadecanoyl, n-C18:0) + 0.0085871 cardiolipin (14-methyl-hexadecanoyl, anteiso-C17) + 0.0085871 cardiolipin (15-methyl-hexadecanoyl, iso-C17) + 0.0079397 CoA + 0.0079397 Co2+ + 0.026124 CTP + 0.0079397 Cu2+ + 0.056954 L-cysteine + 0.009673 dATP + 0.017196 dCTP + 0.017196 dGTP + DNA replication + 0.009673 dTTP + 0.0079397 FAD + 0.0079397 Fe2+ + 0.0079397 Fe3+ + 0.261 L-glutamine + 0.261 L-glutamate + 0.40933 Glycine + 0.0018061 glycerol teichoic acid (n=45), linked, unsubstituted + 0.0018061 glycerol teichoic acid (n=45), linked, D-ala substituted + 0.0018061 glycerol teichoic acid (n=45), linked, glucose substituted + 0.0079397 Reduced glutathione + 0.042403 GTP + 41.257 H+ + 0.081948 L-histidine + 0.0018061 Isoheptadecanoyllipoteichoic acid (n=24), linked, unsubstituted + 0.0018061 Isoheptadecanoyllipoteichoic acid (n=24), linked, N-acetyl-D-glucosamine + 0.0018061 Isoheptadecanoyllipoteichoic acid (n=24), linked, D-alanine substituted + 0.0018061 Isoheptadecanoyllipoteichoic acid (n=24), linked, glucose substituted + 0.27043 L-isoleucine + 0.0079397 potassium + 0.34746 L-leucine + 0.3237 L-lysine + 0.1135 L-methionine + 0.0079397 magnesium + 0.0079397 Mn2+ + 0.0079397 Menaquinone 8 + 0.0079397 NAD+ + 0.0079397 NADP+ + 0.0085871 phosphatidylethanolamine (dioctadecanoyl, n-C18:0) + 0.0085871 Phosphatidylethanolamine (14-methyl-hexadecanoyl, anteiso-C17) + 0.0085871 Phosphatidylethanolamine (15-methyl-hexadecanoyl, iso-C17) + 0.0085871 Phosphatidylglycerol (dioctadecanoyl, n-C18:0) + 0.0085871 Phosphatidylglycerol (14-methyl-hexadecanoyl, anteiso-C17) + 0.0085871 Phosphatidylglycerol (15-methyl-hexadecanoyl, iso-C17) + 0.17619 L-phenylalanine + 0.0079397 Protoheme + 0.16103 L-proline + Protein biosynthesis + 0.0079397 Putrescine + 0.0079397 Pyridoxal 5-phosphate + 0.0079397 Ubiquinone-8 + 0.0079397 Riboflavin + RNA transcription + 0.21675 L-serine + 0.0079397 Siroheme + 0.0079397 sulfate + 0.0079397 Spermidine + 0.0018061 Stearoyllipoteichoic acid (n=24), linked, unsubstituted + 0.0018061 Stearoyllipoteichoic acid (n=24), linked, N-acetyl-D-glucosamine + 0.0018061 Stearoyllipoteichoic acid (n=24), linked, D-alanine substituted + 0.0018061 Stearoyllipoteichoic acid (n=24), linked, glucose substituted + 0.0018061 minor teichoic acid (acetylgalactosamine glucose phosphate, n=30) + 0.0079397 5,6,7,8-Tetrahydrofolate + 0.0079397 Thiamine diphosphate + 0.18684 L-threonine + 0.054496 L-tryptophan + 0.11104 L-tyrosine + 0.0018061 Undecaprenyl diphosphate + 0.028225 UTP + 0.30772 L-valine + 0.0079397 Zinc -> 0.0072242 Peptidoglycan polymer (n-1 subunits) + 41.257 ADP + 0.0079397 apoprotein + Produced biomass + 0.0079397 Cobinamide + 0.0079397 5,6-Dimethylbenzimidazole + 45.354 H2O + 41.2491 phosphate + 0.18488 Diphosphate in the cytoplasm. bio1, no gene assigned.